GCA_010120595.1 (dienerlab/2026_strain_course): sucrose degradation III (sucrose invertase)
Organism: an organism or community that the file does not name
48 reactions and 3 genes.

1. sucrose glucohydrolase, EC 3.2.1.26, 3.2.1.48
   H2O + Sucrose → D-Glucose + D-Fructose  (cytosol)
   Genes: CP038020_1_75

2. ATP:D-glucose 6-phosphotransferase, EC 2.7.1.1, 2.7.1.2
   ATP + D-Glucose → H+ + ADP + D-glucose-6-phosphate  (cytosol)
   Genes: CP038020_1_1316

3. D-glucose-6-phosphate aldose-ketose-isomerase, EC 5.3.1.9
   D-glucose-6-phosphate ⇌ D-fructose-6-phosphate  (cytosol)
   Genes: CP038020_1_667

4. beta-D-Glucose 6-phosphate ketol-isomerase, EC 5.3.1.9
   beta-D-Glucose 6-phosphate ⇌ D-fructose-6-phosphate  (cytosol)
   Genes: CP038020_1_667

5. alpha-D-Glucose 6-phosphate ketol-isomerase, EC 5.3.1.9
   D-glucose-6-phosphate ⇌ beta-D-Glucose 6-phosphate  (cytosol)
   Genes: CP038020_1_667

6. ITP:D-glucose 6-phosphotransferase, EC 2.7.1.1, 2.7.1.2
   D-Glucose + ITP → H+ + D-glucose-6-phosphate + IDP  (cytosol)
   Genes: CP038020_1_1316

7. dATP:D-glucose 6-phosphotransferase, EC 2.7.1.1, 2.7.1.2
   D-Glucose + dATP → H+ + D-glucose-6-phosphate + dADP  (cytosol)
   Genes: CP038020_1_1316

8. ATP:D-fructose 6-phosphotransferase, EC 2.7.1.1, 2.7.1.2
   ATP + D-Fructose → H+ + ADP + D-fructose-6-phosphate  (cytosol)
   Genes: CP038020_1_1316

9. ITP:D-fructose 6-phosphotransferase, EC 2.7.1.1, 2.7.1.2
   ITP + D-Fructose → H+ + IDP + D-fructose-6-phosphate  (cytosol)
   Genes: CP038020_1_1316

10. dATP:D-fructose 6-phosphotransferase, EC 2.7.1.1, 2.7.1.2
   D-Fructose + dATP → H+ + D-fructose-6-phosphate + dADP  (cytosol)
   Genes: CP038020_1_1316

11. ATP:D-fructose 6-phosphotransferase, EC 2.7.1.1, 2.7.1.2
   ATP + D-Fructose → H+ + ADP + 6-O-phosphonato-beta-D-fructofuranose  (cytosol)
   Genes: CP038020_1_1316

12. alpha-D-Glucose 6-phosphate ketol-isomerase, EC 5.3.1.9
   6-O-phosphonato-alpha-D-glucopyranose ⇌ 6-O-phosphonato-beta-D-fructofuranose  (cytosol)
   Genes: CP038020_1_667

13. ITP:D-fructose 6-phosphotransferase, EC 2.7.1.1, 2.7.1.2
   ITP + D-Fructose → H+ + IDP + 6-O-phosphonato-beta-D-fructofuranose  (cytosol)
   Genes: CP038020_1_1316

14. dATP:D-fructose 6-phosphotransferase, EC 2.7.1.1, 2.7.1.2
   D-Fructose + dATP → H+ + dADP + 6-O-phosphonato-beta-D-fructofuranose  (cytosol)
   Genes: CP038020_1_1316

15. ATP:D-mannose 6-phosphotransferase, EC 2.7.1.1, 2.7.1.2
   ATP + D-Mannose → H+ + ADP + D-mannose-6-phosphate  (cytosol)
   Genes: CP038020_1_1316

16. ITP:D-mannose 6-phosphotransferase, EC 2.7.1.1, 2.7.1.2
   ITP + D-Mannose → H+ + IDP + D-mannose-6-phosphate  (cytosol)
   Genes: CP038020_1_1316

17. dATP:D-mannose 6-phosphotransferase, EC 2.7.1.1, 2.7.1.2
   dATP + D-Mannose → H+ + D-mannose-6-phosphate + dADP  (cytosol)
   Genes: CP038020_1_1316

18. ATP:beta-D-glucose 6-phosphotransferase, EC 2.7.1.1, 2.7.1.2
   beta-D-Glucose + ATP → H+ + ADP + beta-D-Glucose 6-phosphate  (cytosol)
   Genes: CP038020_1_1316

19. ATP:D-glucosamine 6-phosphotransferase, EC 2.7.1.1, 2.7.1.2
   ATP + GLUM → H+ + ADP + D-Glucosamine phosphate  (cytosol)
   Genes: CP038020_1_1316

20. ITP:D-glucosamine 6-phosphotransferase, EC 2.7.1.1, 2.7.1.2
   ITP + GLUM → H+ + IDP + D-Glucosamine phosphate  (cytosol)
   Genes: CP038020_1_1316

21. dATP:D-glucosamine 6-phosphotransferase, EC 2.7.1.1, 2.7.1.2
   dATP + GLUM → H+ + D-Glucosamine phosphate + dADP  (cytosol)
   Genes: CP038020_1_1316

22. Raffinose fructohydrolase, EC 3.2.1.26, 3.2.1.48
   H2O + Melitose → D-Fructose + Melibiose  (cytosol)
   Genes: CP038020_1_75

23. ATP:D-hexose 6-phosphotransferase, EC 2.7.1.1, 2.7.1.2
   ATP + D-Hexose → ADP + D-Hexose 6-phosphate  (cytosol)
   Genes: CP038020_1_1316

24. ITP:D-hexose 6-phosphotransferase, EC 2.7.1.1, 2.7.1.2
   ITP + D-Hexose → IDP + D-Hexose 6-phosphate  (cytosol)
   Genes: CP038020_1_1316

25. dATP:D-hexose 6-phosphotransferase, EC 2.7.1.1, 2.7.1.2
   dATP + D-Hexose → dADP + D-Hexose 6-phosphate  (cytosol)
   Genes: CP038020_1_1316

26. ATP:D-hexose 6-phosphotransferase, EC 2.7.1.1, 2.7.1.2
   ATP + Sorbitol → H+ + ADP + Sorbitol 6-phosphate  (cytosol)
   Genes: CP038020_1_1316

27. ITP:D-hexose 6-phosphotransferase, EC 2.7.1.1, 2.7.1.2
   ITP + Sorbitol → H+ + IDP + Sorbitol 6-phosphate  (cytosol)
   Genes: CP038020_1_1316

28. dATP:D-hexose 6-phosphotransferase, EC 2.7.1.1, 2.7.1.2
   dATP + Sorbitol → H+ + dADP + Sorbitol 6-phosphate  (cytosol)
   Genes: CP038020_1_1316

29. Stachyose fructohydrolase, EC 3.2.1.26, 3.2.1.48
   H2O + Stachyose → D-Fructose + Manninotriose  (cytosol)
   Genes: CP038020_1_75

30. Sucrose 6-phosphate fructohydrolase, EC 3.2.1.26, 3.2.1.48
   H2O + 6-Phosphosucrose → D-glucose-6-phosphate + D-Fructose  (cytosol)
   Genes: CP038020_1_75

31. ITP:D-glucose 6-phosphotransferase, EC 2.7.1.1, 2.7.1.2
   beta-D-Glucose + ITP → H+ + IDP + beta-D-Glucose 6-phosphate  (cytosol)
   Genes: CP038020_1_1316

32. sucrose alpha-glucohydrolase, EC 3.2.1.26, 3.2.1.48
   H2O + Sucrose → ALPHA-D-GLUCOSE + FRUCTOSE  (cytosol)
   Genes: CP038020_1_75

33. ITP:D-glucose 6-phosphotransferase, EC 2.7.1.1, 2.7.1.2
   ITP + ALPHA-D-GLUCOSE → H+ + IDP + 6-O-phosphonato-alpha-D-glucopyranose  (cytosol)
   Genes: CP038020_1_1316

34. dATP:D-glucose 6-phosphotransferase, EC 2.7.1.1, 2.7.1.2
   dATP + ALPHA-D-GLUCOSE → H+ + dADP + 6-O-phosphonato-alpha-D-glucopyranose  (cytosol)
   Genes: CP038020_1_1316

35. ATP:alpha-D-glucose 6-phosphotransferase, EC 2.7.1.1, 2.7.1.2
   ATP + ALPHA-D-GLUCOSE → H+ + ADP + 6-O-phosphonato-alpha-D-glucopyranose  (cytosol)
   Genes: CP038020_1_1316

36. ATP:D-fructose 6-phosphotransferase, EC 2.7.1.1, 2.7.1.2
   ATP + FRUCTOSE → H+ + ADP + 6-O-phosphonato-beta-D-fructofuranose  (cytosol)
   Genes: CP038020_1_1316

37. dATP:D-glucose 6-phosphotransferase, EC 2.7.1.1, 2.7.1.2
   beta-D-Glucose + dATP → H+ + dADP + beta-D-Glucose 6-phosphate  (cytosol)
   Genes: CP038020_1_1316

38. ATP:D-mannose 6-phosphotransferase, EC 2.7.1.1, 2.7.1.2
   ATP + ALPHA-D-MANNOSE → H+ + ADP + D-mannose-6-phosphate  (cytosol)
   Genes: CP038020_1_1316

39. ATP:D-mannose 6-phosphotransferase, EC 2.7.1.1, 2.7.1.2
   ATP + beta-D-Mannose → H+ + ADP + D-mannose-6-phosphate  (cytosol)
   Genes: CP038020_1_1316

40. ITP:D-mannose 6-phosphotransferase, EC 2.7.1.1, 2.7.1.2
   ITP + ALPHA-D-MANNOSE → H+ + IDP + D-mannose-6-phosphate  (cytosol)
   Genes: CP038020_1_1316

41. ITP:D-mannose 6-phosphotransferase, EC 2.7.1.1, 2.7.1.2
   ITP + beta-D-Mannose → H+ + IDP + D-mannose-6-phosphate  (cytosol)
   Genes: CP038020_1_1316

42. dATP:D-mannose 6-phosphotransferase, EC 2.7.1.1, 2.7.1.2
   dATP + ALPHA-D-MANNOSE → H+ + D-mannose-6-phosphate + dADP  (cytosol)
   Genes: CP038020_1_1316

43. dATP:D-mannose 6-phosphotransferase, EC 2.7.1.1, 2.7.1.2
   dATP + beta-D-Mannose → H+ + D-mannose-6-phosphate + dADP  (cytosol)
   Genes: CP038020_1_1316

44. ATP:D-glucosamine 6-phosphotransferase, EC 2.7.1.1, 2.7.1.2
   ATP + beta-D-Glucosamine → H+ + ADP + D-Glucosamine phosphate  (cytosol)
   Genes: CP038020_1_1316

45. ITP:D-glucosamine 6-phosphotransferase, EC 2.7.1.1, 2.7.1.2
   ITP + beta-D-Glucosamine → H+ + IDP + D-Glucosamine phosphate  (cytosol)
   Genes: CP038020_1_1316

46. dATP:D-glucosamine 6-phosphotransferase, EC 2.7.1.1, 2.7.1.2
   dATP + beta-D-Glucosamine → H+ + D-Glucosamine phosphate + dADP  (cytosol)
   Genes: CP038020_1_1316

47. R06102, EC 3.2.1.26, 3.2.1.48
   H2O + 6-Phosphosucrose → 6-O-phosphonato-alpha-D-glucopyranose + FRUCTOSE  (cytosol)
   Genes: CP038020_1_75

48. sucrose alpha-glucohydrolase, EC 3.2.1.26, 3.2.1.48
   H2O + Sucrose → D-Fructose + ALPHA-D-GLUCOSE  (cytosol)
   Genes: CP038020_1_75